Pathway: Biosynthesis of nucleotide sugars - Thermus thermophilus HB27
KEGG pathway tth01250
Organism: Thermus thermophilus HB27 (Prokaryotes > Bacteria > Deinococcota > Thermus)
Genes are placed on KEGG's reference pathway by orthology. The organism may not use every step.
Class: Pathway map

## UDP-MurNAc biosynthesis, Fru-6P => UDP-MurNAc (module M00995, complete in this genome)
1. D-Fructose 6-phosphate => D-Glucosamine 6-phosphate. L-Glutamine + D-Fructose 6-phosphate <=> L-Glutamate + D-Glucosamine 6-phosphate (R00768, EC 2.6.1.16). Catalysed by glutamine---fructose-6-phosphate transaminase (isomerizing): TT_C1074, TT_C1533.
2. D-Glucosamine 6-phosphate => alpha-D-Glucosamine 1-phosphate. alpha-D-Glucosamine 1-phosphate <=> D-Glucosamine 6-phosphate (R02060, EC 5.4.2.10). Catalysed by phosphoglucosamine mutase: TT_C0691.
3. alpha-D-Glucosamine 1-phosphate => N-Acetyl-alpha-D-glucosamine 1-phosphate. Acetyl-CoA + alpha-D-Glucosamine 1-phosphate <=> CoA + N-Acetyl-alpha-D-glucosamine 1-phosphate (R05332, EC 2.3.1.157). Catalysed by bifunctional UDP-N-acetylglucosamine pyrophosphorylase / glucosamine-1-phosphate N-acetyltransferase: TT_C0017.
4. N-Acetyl-alpha-D-glucosamine 1-phosphate => UDP-N-acetyl-alpha-D-glucosamine. UTP + N-Acetyl-alpha-D-glucosamine 1-phosphate <=> Diphosphate + UDP-N-acetyl-alpha-D-glucosamine (R00416, EC 2.7.7.23). Catalysed by bifunctional UDP-N-acetylglucosamine pyrophosphorylase / glucosamine-1-phosphate N-acetyltransferase: TT_C0017.
5. UDP-N-acetyl-alpha-D-glucosamine => UDP-N-acetyl-3-(1-carboxyvinyl)-D-glucosamine. Phosphoenolpyruvate + UDP-N-acetyl-alpha-D-glucosamine <=> UDP-N-acetyl-3-(1-carboxyvinyl)-D-glucosamine + Orthophosphate (R00660, EC 2.5.1.7). Catalysed by UDP-N-acetylglucosamine 1-carboxyvinyltransferase: TT_C1854.
6. UDP-N-acetyl-3-(1-carboxyvinyl)-D-glucosamine => UDP-N-acetylmuramate. UDP-N-acetylmuramate + NAD+ <=> UDP-N-acetyl-3-(1-carboxyvinyl)-D-glucosamine + NADH + H+ (R03191, EC 1.3.1.98). Catalysed by UDP-N-acetylmuramate dehydrogenase: TT_C0721. Alternatively: UDP-N-acetylmuramate + NADP+ <=> UDP-N-acetyl-3-(1-carboxyvinyl)-D-glucosamine + NADPH + H+ (R03192, EC 1.3.1.98). Catalysed by UDP-N-acetylmuramate dehydrogenase: TT_C0721.

## UDP-Gal biosynthesis, Gal => UDP-Gal (module M00554, complete in this genome)
1. alpha-D-Galactose => alpha-D-Galactose 1-phosphate. ATP + alpha-D-Galactose <=> ADP + alpha-D-Galactose 1-phosphate (R01092, EC 2.7.1.6). Catalysed by galactokinase: TT_C0226.
2. alpha-D-Galactose 1-phosphate => UDP-alpha-D-galactose. UDP-glucose + alpha-D-Galactose 1-phosphate <=> D-Glucose 1-phosphate + UDP-alpha-D-galactose (R00955, EC 2.7.7.12). Catalysed by UDPglucose--hexose-1-phosphate uridylyltransferase: TT_P0071.

## UDP-Galf biosynthesis, UDP-Glc => UDP-Galf (module M01004, complete in this genome)
1. UDP-glucose <=> UDP-alpha-D-galactose (R00291, EC 5.1.3.2). Catalysed by UDP-glucose 4-epimerase: TT_C0222.
2. UDP-alpha-D-galactose <=> UDP-alpha-D-galactofuranose (R00505, EC 5.4.99.9). Catalysed by UDP-galactopyranose mutase: TT_C0529.

## UDP-ManNAc3NAcA biosynthesis, UDP-GlcNAc => UDP-ManNAc3NAcA (module M01035, partly present)
1. UDP-N-acetyl-alpha-D-glucosamine => UDP-N-acetyl-2-amino-2-deoxy-D-glucuronate. UDP-N-acetyl-alpha-D-glucosamine + 2 NAD+ + H2O <=> UDP-N-acetyl-2-amino-2-deoxy-D-glucuronate + 2 NADH + 2 H+ (R00421, EC 1.1.1.136). Catalysed by UDP-N-acetyl-D-glucosamine dehydrogenase: TT_C0288.
2. UDP-N-acetyl-2-amino-2-deoxy-D-glucuronate => UDP-2-acetamido-2-deoxy-alpha-D-ribo-hex-3-uluronate. UDP-N-acetyl-2-amino-2-deoxy-D-glucuronate + NAD+ <=> UDP-2-acetamido-2-deoxy-alpha-D-ribo-hex-3-uluronate + NADH + H+ (R10140, EC 1.1.1.335). Catalysed by UDP-N-acetyl-2-amino-2-deoxyglucuronate dehydrogenase: wbpB (TT_C0287).
3. UDP-2-acetamido-2-deoxy-alpha-D-ribo-hex-3-uluronate => UDP-2-acetamido-3-amino-2,3-dideoxy-alpha-D-glucuronate. Reaction R10141. No gene is listed for this step.
4. UDP-2-acetamido-3-amino-2,3-dideoxy-alpha-D-glucuronate => UDP-2,3-diacetamido-2,3-dideoxy-alpha-D-glucuronate. Acetyl-CoA + UDP-2-acetamido-3-amino-2,3-dideoxy-alpha-D-glucuronate <=> CoA + UDP-2,3-diacetamido-2,3-dideoxy-alpha-D-glucuronate (R10100, EC 2.3.1.201). Catalysed by UDP-2-acetamido-3-amino-2,3-dideoxy-glucuronate N-acetyltransferase: TT_C0286.
5. UDP-2,3-diacetamido-2,3-dideoxy-alpha-D-glucuronate <=> UDP-2,3-diacetamido-2,3-dideoxy-alpha-D-mannuronate (R09600, EC 5.1.3.23). Catalysed by UDP-GlcNAc3NAcA epimerase: TT_C0285.

## UDP-Glc biosynthesis, Glc => UDP-Glc (module M00549, partly present)
1. alpha-D-Glucose => alpha-D-Glucose 6-phosphate. ATP + alpha-D-Glucose <=> ADP + alpha-D-Glucose 6-phosphate (R01786, EC 2.7.1.2). Catalysed by glucokinase: TT_C1688.
2. alpha-D-Glucose 6-phosphate => D-Glucose 1-phosphate. D-Glucose 1-phosphate <=> alpha-D-Glucose 6-phosphate (R00959, EC 5.4.2.2). Catalysed by phosphoglucomutase: TT_C1630.
3. D-Glucose 1-phosphate => UDP-glucose. Reaction R00289. No gene is listed for this step.

## GDP-Man biosynthesis, Fru-6P => GDP-Man (module M01000, partly present)
1. D-Fructose 6-phosphate <=> D-Mannose 6-phosphate. D-Mannose 6-phosphate <=> D-Fructose 6-phosphate (R00772, EC 5.3.1.8). Catalysed by mannose-6-phosphate isomerase: TT_C0980.
2. D-Mannose 6-phosphate => D-Mannose 1-phosphate. Reaction R01818. No gene is listed for this step.
3. D-Mannose 1-phosphate => GDP-mannose. GTP + D-Mannose 1-phosphate <=> Diphosphate + GDP-mannose (R00885, EC 2.7.7.13). Catalysed by mannose-1-phosphate guanylyltransferase: TT_C1388.

## Further reactions
D-Glucose 1-phosphate => dTDP-glucose. dTTP + D-Glucose 1-phosphate <=> Diphosphate + dTDP-glucose (R02328, EC 2.7.7.24). Catalysed by glucose-1-phosphate thymidylyltransferase: TT_C1762.
UDP-N-acetyl-alpha-D-glucosamine <=> UDP-N-acetyl-D-mannosamine (R00420, EC 5.1.3.14). Catalysed by UDP-N-acetylglucosamine 2-epimerase (non-hydrolysing): TT_C0948.
D-Glucose 1-phosphate => ADP-glucose. ATP + D-Glucose 1-phosphate <=> Diphosphate + ADP-glucose (R00948, EC 2.7.7.27). Catalysed by glucose-1-phosphate adenylyltransferase: TT_C1976.
alpha-D-Glucose 6-phosphate <=> D-Fructose 6-phosphate (R13199, EC 5.3.1.9). Catalysed by glucose-6-phosphate isomerase: TT_C1710.
UDP-L-arabinose <=> UDP-L-arabinofuranose (R09009, EC 5.4.99.9). Catalysed by UDP-galactopyranose mutase: TT_C0529.
D-Fructose => D-Fructose 6-phosphate. ATP + D-Fructose <=> ADP + D-Fructose 6-phosphate (R00760, EC 2.7.1.4). Catalysed by fructokinase: TT_C0630.

## Modules complete in this genome
UDP-Gal biosynthesis, Gal => UDP-Gal (M00554)
UDP-GlcNAc biosynthesis, prokaryotes, Fru-6P => UDP-GlcNAc (M00909)
UDP-MurNAc biosynthesis, Fru-6P => UDP-MurNAc (M00995)
UDP-Galf biosynthesis, UDP-Glc => UDP-Galf (M01004)
